Porphyrin and chlorophyll metabolism in Lactobacillus johnsonii ATCC 33200
Subsystem of Lactobacillus johnsonii ATCC 33200 (Tjmoutinho/Lactobacillus), a genome-scale metabolic model of Lactobacillus johnsonii ATCC 33200. It holds 15 reactions and 2 genes.
The model file names no subsystems; reactions are grouped by the subsystem or pathway that their identifiers have in BiGG, VMH, KEGG or MetaCyc, so a group may be only a fragment of its pathway.

- ATP + L-Glutamate + tRNA-Glu => PPi + AMP + H+ + L-Glutamyl-tRNA-Glu in the cytosol. L-Glutamate:tRNA(Glu) ligase (AMP-forming) (EC 6.1.1.17, 6.1.1.24), encoded by 525330_._7_._peg_._1260.
- ATP + H+ + Cobinamide => Triphosphate + Adenosyl cobinamide in the cytosol. ATP:cobinamide Cobeta-adenosyltransferase (EC 2.5.1.17), no gene assigned.
- ATP + Adenosyl cobinamide => ADP + H+ + Adenosyl cobinamide phosphate in the cytosol. Adenosyl cobinamide kinase (EC 2.7.1.156), no gene assigned.
- GTP + Adenosyl cobinamide phosphate => PPi + H+ + Adenosylcobinamide-GDP in the cytosol. Adenosyl cobinamide phosphate guanyltransferase (EC 2.7.7.62), no gene assigned.
- alpha-Ribazole + Adenosylcobinamide-GDP => H+ + GMP + Calomide in the cytosol. Adenosylcobalamin 5'-phosphate synthase (EC 2.7.8.26), no gene assigned.
- Heme + 2 H+ => Protoporphyrin + Fe2+ in the cytosol. protoheme ferro-lyase (protoporphyrin-forming) (EC 4.99.1.1), no gene assigned.
- 6 H2O + 2 Protoporphyrin => 3 O2 + 2 ProtoporphyrinogenIX in the cytosol. Protoporphyrinogen-IX:oxygen oxidoreductase (EC 1.3.3.4), no gene assigned.
- 2 H2O + 2 CO2 + ProtoporphyrinogenIX => O2 + 2 H+ + CoproporphyrinogenIII in the cytosol. Coproporphyrinogen:oxygen oxidoreductase(decarboxylating) (EC 1.3.3.3), no gene assigned.
- 4 CO2 + CoproporphyrinogenIII => 4 H+ + UroporphyrinogenIII in the cytosol. Uroporphyrinogen-III carboxy-lyase (EC 4.1.1.37), no gene assigned.
- 2 S-Adenosyl-L-methionine + UroporphyrinogenIII => 2 S-Adenosyl-homocysteine + H+ + Precorrin 2 in the cytosol. S-Adenosyl-L-methionine:uroporphyrin-III C-methyltransferase (EC 2.1.1.107), no gene assigned.
- NAD + Precorrin 2 => NADH + 2 H+ + Sirohydrochlorin in the cytosol. S-Adenosyl-L-methionine:uroporphyrin-III C-methyltransferase (EC 1.3.1.76), no gene assigned.
- Sirohydrochlorin + Fe2+ => 2 H+ + Siroheme in the cytosol. S-Adenosyl-L-methionine:uroporphyrin-III C-methyltransferase (EC 4.99.1.4), no gene assigned.
- Nicotinate ribonucleotide + Dimethylbenzimidazole => H+ + Niacin + alpha-Ribazole 5'-phosphate in the cytosol. Nicotinate-nucleotide:dimethylbenzimidazole phospho-D-ribosyltransferase (EC 2.4.2.21), no gene assigned.
- H2O + alpha-Ribazole 5'-phosphate => Phosphate + alpha-Ribazole in the cytosol. alpha-ribazole 5-phosphate phosphatase (EC 3.1.3.73), encoded by 525330_._7_._peg_._1379.
- 2 H2O + 4 fe3 => O2 + 4 H+ + 4 Fe2+ in the cytosol. Fe(II):oxygen oxidoreductase (EC 1.16.3.1), no gene assigned.